Halomonas_elongata_Model (EnuhBlaise/Halomonas-elongata-Genome-Scale-Model): Valine, leucine, and isoleucine metabolism
Organism: Halomonas elongata
21 reactions and 23 genes.
The model file names no subsystems; reactions are grouped by the subsystem or pathway that their identifiers have in BiGG, VMH, KEGG or MetaCyc, so a group may be only a fragment of its pathway.

1. 3-hydroxyisobutyryl-CoA hydrolase (3HBCOAHL), EC 3.1.2.4
   H2O + (S)-3-Hydroxyisobutyryl-CoA → CoA + H+ + 3-Hydroxy-2-methylpropanoate  (cytosol)

2. 3-hydroxyisobutyrate dehydrogenase (HIBDkt), EC 1.1.1.35
   NAD+ + 3-Hydroxy-2-methylpropanoate → H+ + NADH + (S)-Methylmalonate semialdehyde  (cytosol)
   Genes: fig_6666666_879901_peg_1640 or fig_6666666_879901_peg_401

3. Acetolactate synthase (ACLS), EC 2.2.1.6
   H+ + 2 Pyruvate → (S)-2-Acetolactate + CO2  (cytosol)
   Genes: fig_6666666_879901_peg_2225 or fig_6666666_879901_peg_3014 or (fig_6666666_879901_peg_2939 and fig_6666666_879901_peg_2940)

4. Ketol-acid reductoisomerase (2,3-dihydroxy-3-methylbutanoate) (KARA1), EC 1.1.1.86
   (R)-2,3-Dihydroxy-3-methylbutanoate + NADP+ ⇌ (S)-2-Acetolactate + H+ + NADPH  (cytosol)
   Genes: fig_6666666_879901_peg_2943

5. Acyl CoA dehydrogenase  isobutyryl CoA (ACOADH2), EC 1.3.99.2
   O2 + 2 Isobutyryl-CoA → 2 H2O + 2 2-Methylprop-2-enoyl-CoA  (cytosol)
   Genes: fig_6666666_879901_peg_403

6. Dihydroxy-acid dehydratase (2,3-dihydroxy-3-methylbutanoate) (DHAD1), EC 4.2.1.9
   (R)-2,3-Dihydroxy-3-methylbutanoate → 3-Methyl-2-oxobutanoate + H2O  (cytosol)
   Genes: fig_6666666_879901_peg_1065 or fig_6666666_879901_peg_1066 or fig_6666666_879901_peg_1243 or fig_6666666_879901_peg_2961 or fig_6666666_879901_peg_68

7. 2-isopropylmalate synthase (IPPS), EC 2.3.3.13
   3-Methyl-2-oxobutanoate + Acetyl-CoA + H2O → 3-Carboxy-3-hydroxy-4-methylpentanoate + CoA + H+  (cytosol)
   Genes: fig_6666666_879901_peg_1578

8. 2-isopropylmalate hydratase (IPPMIb), EC 4.2.1.33
   2-Isopropylmaleate + H2O ⇌ 3-Carboxy-3-hydroxy-4-methylpentanoate  (cytosol)
   Genes: fig_6666666_879901_peg_90 and fig_6666666_879901_peg_91

9. Valine dehydrogenase (VALDHr), EC 1.4.1.23, 1.4.1.9
   H2O + NAD+ + L-Valine ⇌ 3-Methyl-2-oxobutanoate + H+ + NADH + Ammonium  (cytosol)
   Genes: fig_6666666_879901_peg_162

10. Valine transaminase (VALTA), EC 2.6.1.6
   2-Oxoglutarate + L-Valine ⇌ 3-Methyl-2-oxobutanoate + L-Glutamate  (cytosol)
   Genes: fig_6666666_879901_peg_2829 or fig_6666666_879901_peg_935

11. Isoleucine transaminase (ILETA), EC 2.6.1.42
   2-Oxoglutarate + L-Isoleucine ⇌ (S)-3-Methyl-2-oxopentanoate + L-Glutamate  (cytosol)
   Genes: fig_6666666_879901_peg_2829 or fig_6666666_879901_peg_935

12. Leucine transaminase (LEUTA), EC 2.6.1.67
   2-Oxoglutarate + L-Leucine ⇌ 4-Methyl-2-oxopentanoate + L-Glutamate  (cytosol)
   Genes: fig_6666666_879901_peg_2829

13. Leucine transaminase (irreversible) (LEUTAi), EC 2.6.1.67
   4-Methyl-2-oxopentanoate + L-Glutamate → 2-Oxoglutarate + L-Leucine  (cytosol)
   Genes: fig_6666666_879901_peg_935

14. L leucine dehydrogenase (LLEUDr), EC 1.4.1.9
   H2O + L-Leucine + NAD+ ⇌ 4-Methyl-2-oxopentanoate + H+ + NADH + Ammonium  (cytosol)
   Genes: fig_6666666_879901_peg_162

15. 3-isopropylmalate dehydrogenase (IPMD), EC 1.1.1.85
   3-Carboxy-2-hydroxy-4-methylpentanoate + NAD+ → 3-Carboxy-4-methyl-2-oxopentanoate + H+ + NADH  (cytosol)
   Genes: fig_6666666_879901_peg_89

16. 2-Oxo-4-methyl-3-carboxypentanoate decarboxylation (OMCDC), EC 1.1.1.85
   3-Carboxy-4-methyl-2-oxopentanoate + H+ → 4-Methyl-2-oxopentanoate + CO2  (cytosol)
   Genes: none (spontaneous)

17. 3-isopropylmalate dehydratase (IPPMIa), EC 4.2.1.33
   3-Carboxy-2-hydroxy-4-methylpentanoate ⇌ 2-Isopropylmaleate + H2O  (cytosol)
   Genes: fig_6666666_879901_peg_90 and fig_6666666_879901_peg_91

18. L-threonine deaminase (THRD_L), EC 4.3.1.19
   L-Threonine → 2-Oxobutanoate + Ammonium  (cytosol)
   Genes: fig_6666666_879901_peg_2098 or fig_6666666_879901_peg_2667 or fig_6666666_879901_peg_732

19. 2-aceto-2-hydroxybutanoate synthase (ACHBS), EC 2.2.1.6
   2-Oxobutanoate + H+ + Pyruvate → (S)-2-Aceto-2-hydroxybutanoate + CO2  (cytosol)
   Genes: fig_6666666_879901_peg_2225 or fig_6666666_879901_peg_3014 or (fig_6666666_879901_peg_2939 and fig_6666666_879901_peg_2940)

20. Ketol-acid reductoisomerase (2-Acetolactate) (KARA2), EC 1.1.1.86
   (S)-2-Aceto-2-hydroxybutanoate + H+ + NADPH ⇌ (R)-2,3-Dihydroxy-3-methylpentanoate + NADP+  (cytosol)
   Genes: fig_6666666_879901_peg_2943

21. Dihydroxy-acid dehydratase (2,3-dihydroxy-3-methylpentanoate) (DHAD2), EC 4.2.1.9
   (R)-2,3-Dihydroxy-3-methylpentanoate → (S)-3-Methyl-2-oxopentanoate + H2O  (cytosol)
   Genes: fig_6666666_879901_peg_1065 or fig_6666666_879901_peg_1066 or fig_6666666_879901_peg_1243 or fig_6666666_879901_peg_2961 or fig_6666666_879901_peg_68

Genes: fig_6666666_879901_peg_2225, fig_6666666_879901_peg_3014, fig_6666666_879901_peg_2939, fig_6666666_879901_peg_2940, fig_6666666_879901_peg_403, fig_6666666_879901_peg_1065, fig_6666666_879901_peg_1066, fig_6666666_879901_peg_1243, fig_6666666_879901_peg_2961, fig_6666666_879901_peg_68, fig_6666666_879901_peg_1640, fig_6666666_879901_peg_401, fig_6666666_879901_peg_2829, fig_6666666_879901_peg_935, fig_6666666_879901_peg_89, fig_6666666_879901_peg_90, fig_6666666_879901_peg_91, fig_6666666_879901_peg_1578, fig_6666666_879901_peg_2943, fig_6666666_879901_peg_162, fig_6666666_879901_peg_2098, fig_6666666_879901_peg_2667, fig_6666666_879901_peg_732